One subsystem of AGORA2 Escherichia coli ATCC 25922, a genome-scale metabolic model of Escherichia coli ATCC 25922, version 2.01: 23 reactions and 41 genes.

1. aspartate kinase, irreversible
   L-aspartate + ATP → 4-Phospho-L-aspartate + ADP  (cytosol)
   Genes: 1322345.3.3052.peg or 1322345.3.3766.peg or 1322345.3.521.peg

2. aspartate-semialdehyde dehydrogenase, EC 1.2.1.11
   L-Aspartate 4-semialdehyde + NADP+ + phosphate ⇌ 4-Phospho-L-aspartate + H+ + NADPH  (cytosol)
   Genes: 1322345.3.1767_2.peg or 1322345.3.357_2.peg

3. Choline sulfate sulfohydrolase, EC 3.1.6.6
   Choline sulfate + H2O → Choline + H+ + sulfate  (cytosol)
   Genes: DR76_RS04070

4. choline dehydrogenase, EC 1.1.1.-, 1.1.1.1
   Choline + NAD+ → betaine aldehyde + H+ + NADH  (cytosol)
   Genes: DR76_RS24245 or (DR76_RS22660 or WP_000737369.1 or DR76_RS18590 or DR76_RS02960 or WP_000234746.1 or DR76_RS12100 or DR76_RS04660 or DR76_RS17585 or DR76_RS24170)

5. betaine-aldehyde dehydrogenase, EC 1.2.1.8
   betaine aldehyde + H2O + NAD+ → glycine betaine + 2 H+ + NADH  (cytosol)
   Genes: DR76_RS24240

6. betaine-aldehyde dehydrogenase, EC 1.2.1.8
   betaine aldehyde + H2O + NADP+ → glycine betaine + 2 H+ + NADPH  (cytosol)
   Genes: DR76_RS24240

7. homoserine dehydrogenase (NADH), EC 1.1.1.3
   L-homoserine + NAD+ ⇌ L-Aspartate 4-semialdehyde + H+ + NADH  (cytosol)
   Genes: 1322345.3.3052_1.peg or 1322345.3.521_1.peg

8. homoserine dehydrogenase (NADPH), EC 1.1.1.3
   L-homoserine + NADP+ ⇌ L-Aspartate 4-semialdehyde + H+ + NADPH  (cytosol)
   Genes: 1322345.3.3052.peg or 1322345.3.521.peg

9. homoserine kinase, EC 2.7.1.39
   ATP + L-homoserine → ADP + H+ + O-phosphonato-L-homoserine(2-)  (cytosol)
   Genes: 1322345.3.522_6.peg

10. Threonine Synthase, EC 4.2.3.1
   H2O + O-phosphonato-L-homoserine(2-) → phosphate + L-threonine  (cytosol)
   Genes: 1322345.3.523.peg

11. Threonine aldolase
   L-threonine → Acetaldehyde + Glycine  (cytosol)
   Genes: 1322345.3.4839.peg

12. glycine-cleavage complex, EC 1.4.4.2
   Glycine + H+ + Lipoylprotein → S-Aminomethyldihydrolipoylprotein + CO2  (cytosol)
   Genes: DR76_RS08975

13. glycine cleavage complex, EC 2.1.2.10
   S-Aminomethyldihydrolipoylprotein + 5,6,7,8-Tetrahydrofolate → Dihydrolipolprotein + 5,10-Methylenetetrahydrofolate + Ammonium  (cytosol)
   Genes: (DR76_RS08965 and DR76_RS08970) or (WP_001028626.1 or DR76_RS01995)

14. glycine-cleavage complex, EC 1.8.1.4
   Dihydrolipolprotein + NAD+ → H+ + Lipoylprotein + NADH  (cytosol)
   Genes: DR76_RS13695 or (DR76_RS08975 and DR76_RS08970) or unknown genes and DR76_RS08970)

15. Glycine Hydroxymethyltransferase, Reversible, EC 2.1.2.1
   L-serine + 5,6,7,8-Tetrahydrofolate ⇌ Glycine + H2O + 5,10-Methylenetetrahydrofolate  (cytosol)
   Genes: 1322345.3.1968.peg

16. glycine C-acetyltransferase, EC 2.3.1.29
   Acetyl-CoA + Glycine ⇌ L-2-amino-3-oxobutanoic acid + CoA  (cytosol)
   Genes: 1322345.3.235_4.peg or 1322345.3.3249_5.peg

17. L-threonine dehydrogenase, EC 1.1.1.103
   NAD+ + L-threonine → L-2-amino-3-oxobutanoic acid + H+ + NADH  (cytosol)
   Genes: 1322345.3.236.peg

18. L-Threonine Deaminase, EC 4.3.1.19
   L-threonine → 2-Oxobutanoate + Ammonium  (cytosol)
   Genes: 1322345.3.1038_3.peg or 1322345.3.3099_2.peg

19. O-carbamoyl-L-serine ammonia-lyase (decarboxylating; pyruvate-forming)
   H2O + H+ + O-Carbamoyl-L-serine ⇌ CO2 + 2 Ammonium + Pyruvate  (cytosol)
   Genes: WP_000626404.1

20. 3-Phospho-D-glycerateNAD+ 2-oxidoreductase, EC 1.1.1.95
   3-Phospho-D-glycerate + NAD+ ⇌ 3-phosphonatooxypyruvate(3-) + H+ + NADH  (cytosol)
   Genes: 1322345.3.4603.peg

21. Phosphoserine Transaminase, EC 2.6.1.52
   3-phosphonatooxypyruvate(3-) + L-glutamate → 2-Oxoglutarate + O-Phospho-L-serine  (cytosol)
   Genes: 1322345.3.4876_2.peg

22. Phosphoserine Phosphatase (L-Serine), EC 3.1.3.3
   H2O + O-Phospho-L-serine → phosphate + L-serine  (cytosol)
   Genes: 1322345.3.1979_6.peg or 1322345.3.505_4.peg

23. d_Serine deaminase, EC 4.3.1.18
   D-serine → Ammonium + Pyruvate  (cytosol)
   Genes: DR76_RS01420 or WP_000426391.1

Subsystem: Glycine, serine, alanine, and threonine metabolism